Glycolysis / Gluconeogenesis in an organism or community that the file does not name
Subsystem of iLB1025 (pwendering/respiration_modelling), a genome-scale metabolic model of an organism or community that the file does not name. It holds 13 reactions and 23 genes.
The model file names no subsystems; reactions are grouped by the subsystem or pathway that their identifiers have in BiGG, VMH, KEGG or MetaCyc, so a group may be only a fragment of its pathway.

- D-Glucose 6-phosphate <=> D-Fructose 6-phosphate in the cytoplasm. Glucose-6-phosphate isomerase (EC 5.3.1.9), encoded by 301207 or 305326.
- ATP + D-Fructose 6-phosphate => ADP + D-Fructose 1,6-bisphosphate + H+ in the cytoplasm. 6-phosphofructokinase (EC 2.7.1.11), encoded by 309441 or 302463 or 307263 or 307399.
- D-Fructose 1,6-bisphosphate + H2O => D-Fructose 6-phosphate + Phosphate in the cytoplasm. beta-D-Fructose 1,6-bisphosphate 1-phosphohydrolase, cytosolic (EC 3.1.3.11), encoded by 303043.
- D-Fructose 1,6-bisphosphate <=> Dihydroxyacetone phosphate + D-Glyceraldehyde 3-phosphate in the cytoplasm. fructose-bisphosphate aldolase_cytosolic (EC 4.1.2.13), encoded by 300847 or 306523.
- D-Glyceraldehyde 3-phosphate <=> Dihydroxyacetone phosphate in the cytoplasm. triose-phosphate isomerase_cytosolic (EC 5.3.1.1), encoded by 308500.
- D-Glyceraldehyde 3-phosphate <=> Dihydroxyacetone phosphate in the chloroplast. Triose-phosphate isomerase, chloroplast (EC 5.3.1.1), encoded by 311364 or 309466.
- ADP + H+ + Phosphoenolpyruvate => ATP + Pyruvate in the cytoplasm. pyruvate kinase, cytoplasmic (EC 2.7.1.40), encoded by 311084 or 300925 or 303934 or 301920.
- ATP + Oxaloacetate => ADP + CO2 + Phosphoenolpyruvate in the mitochondrion. Phosphoenolpyruvate carboxykinase, encoded by 307135.
- ADP + H+ + Phosphoenolpyruvate => ATP + Pyruvate in the mitochondrion. pyruvate kinase, mitochondrial (EC 2.7.1.40), encoded by 307209 or 309122.
- H2O + Phosphoenolpyruvate <=> 2-Phospho-D-glycerate in the mitochondrion. enolase, mitochondria (EC 4.2.1.11), encoded by 304097.
- 3-Phospho-D-glycerate + ATP <=> 3-Phospho-D-glyceroyl phosphate + ADP in the chloroplast. Phosphoglycerate kinase, chloroplast (EC 2.7.2.3), encoded by 302488.
- 3-Phospho-D-glycerate + ATP <=> 3-Phospho-D-glyceroyl phosphate + ADP in the cytoplasm. phosphoglycerate kinase, cytoplasmic (EC 2.7.2.3), encoded by 306677.
- 3-Phospho-D-glycerate + ATP <=> 3-Phospho-D-glyceroyl phosphate + ADP in the mitochondrion. phosphoglycerate kinase, mitochondria (EC 2.7.2.3), encoded by 307051.